Pathway: Sulfur cycle - Helicobacter pylori F57
KEGG pathway hex01320
Organism: Helicobacter pylori F57 (Prokaryotes > Bacteria > Campylobacterota > Helicobacter)
Projected from a reference pathway through KEGG orthologs, so not all of it need apply to this organism.
Class: Pathway map

Reactions
- Hydrogen sulfide => L-Cysteine. O-Acetyl-L-serine + Hydrogen sulfide <=> L-Cysteine + Acetate (R00897, EC 2.5.1.47). Catalysed by cysteine synthase: cysK (HPF57_0128).

Modules complete in this genome
- Cysteine biosynthesis, serine => cysteine (M00021)
